Cardiolipin Biosynthesis CL(i-12:0/14:0/i-14:0/17:0) (SMP0310183)

Organism: Mus musculus
Category: Metabolite Pathway / Metabolic

Summary
Cardiolipin (CL) is an important component of the inner mitochondrial membrane where it constitutes about 20% of the total lipid composition. It is essential for the optimal function of numerous enzymes that are involved in mitochondrial energy metabolism (Wikipedia). Cardiolipin biosynthesis occurs mainly in the mitochondria, but there also exists an alternative synthesis route for CDP-diacylglycerol that takes place in the endoplasmic reticulum. This second route may supplement this pathway. All membrane-localized enzymes are coloured dark green in the image. First, dihydroxyacetone phosphate (or glycerone phosphate) from glycolysis is used by the cytosolic enzyme glycerol-3-phosphate dehydrogenase [NAD(+)] to synthesize sn-glycerol 3-phosphate. Second, the mitochondrial outer membrane enzyme glycerol-3-phosphate acyltransferase esterifies an acyl-group to the sn-1 position of sn-glycerol 3-phosphate to form 1-acyl-sn-glycerol 3-phosphate (lysophosphatidic acid or LPA). Third, the enzyme 1-acyl-sn-glycerol-3-phosphate acyltransferase converts LPA into phosphatidic acid (PA or 1,2-diacyl-sn-glycerol 3-phosphate) by esterifying an acyl-group to the sn-2 position of the glycerol backbone. PA is then transferred to the inner mitochondrial membrane to continue cardiolipin synthesis. Fourth, magnesium-dependent phosphatidate cytidylyltransferase catalyzes the conversion of PA into CDP-diacylglycerol. Fifth, CDP-diacylglycerol--glycerol-3-phosphate 3-phosphatidyltransferase synthesizes phosphatidylglycerophosphate (PGP). Sixth, phosphatidylglycerophosphatase and protein-tyrosine phosphatase dephosphorylates PGP to form phosphatidylglycerol (PG). Last, cardiolipin synthase catalyzes the synthesis of cardiolipin by transferring a phosphatidyl group from a second CDP-diacylglycerol to PG. It requires a divalent metal cation cofactor.

Proteins
Glycerol-3-phosphate dehydrogenase [NAD(+)], cytoplasmic (Gpd1, P13707); Glycerol-3-phosphate dehydrogenase [NAD(+)], cytoplasmic (Gpd1, Q5DTS5); 1-Acyl-sn-glycerol-3-phosphate acyltransferase epsilon (Agpat5, Q9D1E8); 1-acyl-sn-glycerol-3-phosphate acyltransferase epsilon (Agpat5, Q8CGN6); Phosphatidate cytidylyltransferase 2 (Cds2, Q99L43); Phosphatidate cytidylyltransferase 2 (Cds2, Q6NSU1); CDP-diacylglycerol--glycerol-3-phosphate 3-phosphatidyltransferase, mitochondrial (Pgs1, Q8BHF7); CDP-diacylglycerol--glycerol-3-phosphate 3-phosphatidyltransferase, mitochondrial (Pgs1, Q8R4R7); Phosphatidylglycerophosphatase and protein-tyrosine phosphatase 1 (Ptpmt1, Q66GT5); Phosphatidylglycerophosphatase and protein-tyrosine phosphatase 1 (Ptpmt1, Q9D622); Glycerol-3-phosphate acyltransferase; Cardiolipin synthase

Genes in the diagram
Gpam, Crls1

Metabolites
Coenzyme A; Cytidine monophosphate; Cytidine triphosphate; Dihydroxyacetone phosphate; Glycerol 3-phosphate; Hydrogen Ion; Isododecanoyl-CoA; LysoPA(i-12:0/0:0); NAD; NADH; PG(16:0/16:0); Phosphate; Pyrophosphate; Tetradecanoyl-CoA ; Water

Reactions among these elements
1. Dihydroxyacetone phosphate + NADH => Glycerol 3-phosphate + NAD; enzyme: Glycerol-3-phosphate dehydrogenase [NAD(+)], cytoplasmic (Gpd1)
2. Isododecanoyl-CoA + Glycerol 3-phosphate => Coenzyme A + LysoPA(i-12:0/0:0); enzyme: Glycerol-3-phosphate acyltransferase

References
PMID 3027100, PMID 3755721, PMID 3015943, PMID 1721057, PMID 16682971, PMID 16141072